AGORA 1.03 Yokenella regensburgei ATCC 43003: Fructose and mannose metabolism
Organism: Yokenella regensburgei ATCC 43003
19 reactions and 20 genes.

1. L-fucose isomerase (FCI), EC 5.3.1.3
   L-fucose <-> L-fuculose  (cytosol)
   Genes: g.23117.CDS.1635

2. L-fuculokinase (FCLK), EC 2.7.1.51
   ATP + L-fuculose -> ADP + L-Fuculose 1-phosphate + H+  (cytosol)
   Genes: g.23117.CDS.1181

3. L-fuculose 1-phosphate aldolase (FCLPA), EC 4.1.2.17
   L-Fuculose 1-phosphate <-> Dihydroxyacetone phosphate + (S)-lactaldehyde  (cytosol)
   Genes: g.23117.CDS.1865

4. D-Fructose 1-Phosphate D-Glyceraldehyde-3-Phosphate-Lyase (FBA2), EC 4.1.2.13
   D-Fructose 1-phosphate <-> Dihydroxyacetone phosphate + D-Glyceraldehyde  (cytosol)
   Genes: g.23117.CDS.1391

5. Rhamnulose-1-phosphate aldolase (RMPA), EC 4.1.2.19
   L-Rhamnulose 1-phosphate <-> Dihydroxyacetone phosphate + (S)-lactaldehyde  (cytosol)
   Genes: g.23117.CDS.1695

6. Triokinase (TRIOK), EC 2.7.1.28
   ATP + D-Glyceraldehyde -> ADP + Glyceraldehyde 3-phosphate + H+  (cytosol)
   Genes: g.23117.CDS.4316

7. Fucokinase (FK), EC 2.7.1.52
   ATP + L-fucose -> ADP + L-Fucose 1-phosphate + H+  (cytosol)
   Genes: g.23117.CDS.4327

8. Hexokinase (D-Mannose:ATP) (HEX4), EC 2.7.1.1, 2.7.1.7
   ATP + D-Mannose -> ADP + H+ + D-Mannose 6-phosphate  (cytosol)

9. Mannose-6-Phosphate Isomerase (MAN6PI), EC 5.3.1.8
   D-Mannose 6-phosphate <-> D-Fructose 6-phosphate  (cytosol)
   Genes: g.23117.CDS.3359 or g.23117.CDS.755

10. mannitol-1-phosphate 5-dehydrogenase (M1PD), EC 1.1.1.17
   D-Mannitol 1-phosphate + NAD+ <-> D-Fructose 6-phosphate + H+ + NADH  (cytosol)
   Genes: g.23117.CDS.1658 or g.23117.CDS.1658

11. Phosphomannomutase (PMANM), EC 5.4.2.8
   D-Mannose 1-phosphate <-> D-Mannose 6-phosphate  (cytosol)
   Genes: g.23117.CDS.3779

12. Mannose-1-Phosphate Guanylyltransferase (GDP) (MAN1PT2), EC 2.7.7.22
   GDP + H+ + D-Mannose 1-phosphate -> GDP-alpha-D-mannose(2-) + phosphate  (cytosol)
   Genes: g.23117.CDS.3194 or g.23117.CDS.3194

13. GDP-D-Mannose Dehydratase (GMAND), EC 4.2.1.47
   GDP-alpha-D-mannose(2-) -> GDP-4-dehydro-6-deoxy-alpha-D-mannose(2-) + H2O  (cytosol)
   Genes: g.23117.CDS.3473

14. GDP-L-Fucose Synthase (GFUCS), EC 1.1.1.271
   GDP-4-dehydro-6-deoxy-alpha-D-mannose(2-) + H+ + NADPH -> GDP-L-fucose(2-) + NADP+  (cytosol)
   Genes: g.23117.CDS.2965

15. L-rhamnose isomerase (RMI), EC 5.3.1.14
   L-Rhamnose <-> L-Rhamnulose  (cytosol)
   Genes: g.23117.CDS.1866 or g.23117.CDS.1866

16. rhamnulokinase (RMK), EC 2.7.1.5
   ATP + L-Rhamnulose -> ADP + H+ + L-Rhamnulose 1-phosphate  (cytosol)
   Genes: g.23117.CDS.1115

17. xylose isomerase (XYLI2), EC 5.3.1.5
   D-glucose <-> D-Fructose  (cytosol)
   Genes: g.23117.CDS.1731 or (g.23117.CDS.67 or g.23117.CDS.797)

18. Hexokinase (D-Fructose:ATP) (HEX7), EC 2.7.1.1, 2.7.1.4
   ATP + D-Fructose -> ADP + D-Fructose 6-phosphate + H+  (cytosol)

19. Ketohexokinase (KHK), EC 2.7.1.3
   ATP + D-Fructose -> ADP + D-Fructose 1-phosphate + H+  (cytosol)
   Genes: g.23117.CDS.579